reduced_model_S39 (LewisLabUCSD/iCHO3K), a genome-scale metabolic model of an organism or community that the file does not name: subsystems with one or two reactions

METHIONINE METABOLISM
1. GAUGE-R00648
   H+ + h2o + o2 + l-methionine <=> ammonium + hydrogen peroxide + 4-methylthio-2-oxobutanoate  (cytosol)
   Genes: LOC100753207 or Znf692 or Il4i1

BIOMASS
1. ATP maintenance (ATPM), EC 3.6.1.15, 3.6.1.3, 3.6.1.5
   atp c10h12n5o13p3 + h2o => H+ + phosphate + adp c10h12n5o10p2  (cytosol)
   Genes: Entpd8 or Entpd1 or Entpd3 or Ntpcr
2. Dna-Directed DNA Polymerase (DNAsyn)
   1.372 atp c10h12n5o13p3 + 0.2935 datp c10h12n5o12p3 + 0.2065 dctp c9h12n3o13p3 + 0.2065 dgtp c10h12n5o13p3 + 0.2935 dttp c10h13n2o14p3 + 1.372 h2o => DNA + 1.372 H+ + 1.372 adp c10h12n5o10p2 + 1.372 phosphate + diphosphate  (nucleus)
   Genes: Rev3l and Pola2 and Polq and Pold1 and Polb and Pold3 and Pole2 and Poli and Pola1 and Pold2 and Rfc5 and Tent4a and LOC103163165 and Polk and Polm and Poln and Polg and Pole3 and Poll and Polh and Pold4 and Pole and Polg2 and Mybbp1a

PENTOSE AND GLUCURONATE INTERCONVERSIONS
1. xylitol reductase (XYLR), EC 1.1.1.21, 1.1.1.307
   NADP+ + xylitol c5h12o5 => H+ + NADPH + aldehydo-d-xylose  (cytosol)
   Genes: Akr1b1 or Akr1b8

GLYCAN AND GLYCOSAMINOGLYCAN METABOLISM
1. Hyaluronidase (HYAL)
   4 h2o + hyaluronan => 2 n-acetyl-d-glucosamine + 2 d-glucuronate  (lysosome)
   Genes: Hyal4 or Hyal3 or Hyal2 or Hyal1
2. Hyaluronidase, extracellular (HYALe)
   4 h2o + hyaluronan => 2 n-acetyl-d-glucosamine + 2 d-glucuronate  (extracellular space)
   Genes: Hyal4 or Hyal3 or Hyal2 or Hyal1

VITAMIN B2 METABOLISM
1. acid phosphatase (FMN) (ACP1_FMN), EC 3.1.3.102, 3.1.3.2
   h2o + fmn c17h19n4o9p => phosphate + riboflavin c17h20n4o6  (cytosol)
   Genes: Acp1
2. riboflavin kinase (RBFK), EC 2.7.1.26
   atp c10h12n5o13p3 + riboflavin c17h20n4o6 => H+ + adp c10h12n5o10p2 + fmn c17h19n4o9p  (cytosol)
   Genes: Rfk

ASCORBATE AND ALDARATE METABOLISM
1. dehydroascorbate reductase (DASCBR)
   NADPH + dehydroascorbate => NADP+ + l-ascorbate  (cytosol)
   Genes: Glrx or Glrx2 or Gsto1
2. Glutathione dehydrogenase (dehydroascorbate reductase) (GTHDH), EC 1.8.5.1
   2 reduced glutathione + dehydroascorbate => oxidized glutathione + l-ascorbate  (cytosol)
   Genes: Gsto1

CARNITINE SHUTTLE
1. C8:0 acylcarnitine transport to mitochondria (C8CRNt)
   octanoyl carnitine [cytosol] => octanoyl carnitine [mitochondrion]
   Genes: Slc25a20
2. Malonyl carnitine transport into mitochondria (MALCRNt)
   Malonylcarnitine [cytosol] => Malonylcarnitine [mitochondrion]
   Genes: Slc25a20

LIMONENE AND PINENE DEGRADATION
1. cytochrome P450 2C9 (P4502C93), EC 1.14.13.49
   H+ + o2 + NADPH + limnen c => h2o + NADP+ + perillyl alcohol  (cytosol)
   Genes: (LOC100754462 or LOC100754177 or LOC100753681) and Por

R GROUP SYNTHESIS
1. R group to palmitate conversion (ARTPLM3m)
   rtotal3coa c <=> palmitoyl-coa (n-c16:0coa)  (mitochondrion)

AMINO ACID DERIVATIVE
1. N-(omega)-Hydroxyarginine,NADPH:oxygen oxidoreductase (nitric-oxide-forming) (NWHARGOR)
   o2 + 2 n-(omega)-hydroxyarginine <=> 2 l-citrulline + 2 nitric oxide  (cytosol)
   Genes: LOC100752211 or LOC103158988 or LOC100773531

CYSTEINE METABOLISM
1. 3-mercaptopyruvate sulfurtransferase (r0595)
   H+ + sulfite + mercaptopyruvate => pyruvate + hydroxidodioxidosulfidosulfate(1-)  (cytosol)
   Genes: Mpst

SELENOAMINO ACID METABOLISM
1. GapFill-R03595
   atp c10h12n5o13p3 + h2o + selenide <=> amp c10h12n5o7p + phosphate + selenophosphate  (cytosol)
   Genes: Sephs2 or Sephs1
2. Selenophosphate synthase (SELNPS), EC 2.7.9.3
   atp c10h12n5o13p3 + h2o + selenide => amp c10h12n5o7p + 2 H+ + phosphate + selenophosphate  (cytosol)
   Genes: Sephs2 or Sephs1

FATTY ACID OXIDATION
1. Beta oxidation of long chain fatty acid (odd chain) (FAOXC150130m)
   h2o + CoA + NAD+ + FAD + pentadecanoyl coenzyme a => acetyl-coa + H+ + NADH + FADH2 + c13:0 fatty acyl-coa  (mitochondrion)
   Genes: Acadvl and Hadha and Hadhb